One subsystem of AGORA2 Escherichia coli EC1864, a genome-scale metabolic model of Escherichia coli EC1864, version 2.01: 20 reactions and 17 genes.

1. 1-deoxy-D-xylulose 5-phosphate synthase, EC 4.1.3.37
   Glyceraldehyde 3-phosphate + proton + Pyruvate → Carbon dioxide + 1-deoxy-D-xylulose 5-phosphate  (cytosol)
   Genes: 1005549.3.642.peg
   MetaNetX MNXR55306

2. 1-deoxy-D-xylulose reductoisomerase, reversible, EC 1.1.1.267
   1-deoxy-D-xylulose 5-phosphate + proton + Nicotinamide adenine dinucleotide phosphate - reduced ⇌ 2-C-methyl-D-erythritol 4-phosphate + Nicotinamide adenine dinucleotide phosphate  (cytosol)
   Genes: ECEC1864_RS23405 or WP_000811924.1
   MetaNetX MNXR1818

3. 2-C-methyl-D-erythritol 4-phosphate cytidylyltransferase, EC 2.7.7.60
   2-C-methyl-D-erythritol 4-phosphate + CTP + proton → 4-(cytidine 5-diphospho)-2-C-methyl-D-erythritol + Diphosphate  (cytosol)
   Genes: ECEC1864_RS08095 or WP_000246158.1
   MetaNetX MNXR69431

4. 4-(cytidine 5-diphospho)-2-C-methyl-D-erythritol kinase, EC 2.7.1.148
   4-(cytidine 5-diphospho)-2-C-methyl-D-erythritol + ATP → 2-phospho-4-(cytidine 5-diphospho)-2-C-methyl-D-erythritol + ADP + proton  (cytosol)
   Genes: ECEC1864_RS16690
   MetaNetX MNXR1102

5. 2-C-methyl-D-erythritol 2,4-cyclodiphosphate synthase, EC 4.6.1.12
   2-phospho-4-(cytidine 5-diphospho)-2-C-methyl-D-erythritol → 2-C-methyl-D-erythritol 2,4-cyclodiphosphate + CMP  (cytosol)
   Genes: WP_001219242.1 or ECEC1864_RS08100
   MetaNetX MNXR3474

6. 2C-methyl-D-erythritol 2,4 cyclodiphosphate dehydratase, EC 1.17.7.1
   2-C-methyl-D-erythritol 2,4-cyclodiphosphate + Nicotinamide adenine dinucleotide - reduced → 1-hydroxy-2-methyl-2-(E)-butenyl 4-diphosphate + Water + Nicotinamide adenine dinucleotide  (cytosol)
   Genes: ECEC1864_RS09090
   MetaNetX MNXR55700

7. 1-hydroxy-2-methyl-2-(E)-butenyl 4-diphosphate reductase (dmpp), EC 1.17.1.2
   1-hydroxy-2-methyl-2-(E)-butenyl 4-diphosphate + proton + Nicotinamide adenine dinucleotide - reduced → Dimethylallyl diphosphate + Water + Nicotinamide adenine dinucleotide  (cytosol)
   Genes: WP_001166395.1 or ECEC1864_RS24095
   MetaNetX MNXR68731

8. Dimethylallyl-diphosphate:aspulvinone-E dimethylallyltransferase
   Aspulvinone E + 2 Dimethylallyl diphosphate ⇌ Aspulvinone H + 2 Diphosphate  (cytosol)
   Genes: ECEC1864_RS01470

9. 4-hydroxy-3-methylbut-2-enyl diphosphate reductase (NADP), reversible, EC 1.17.1.2
   1-hydroxy-2-methyl-2-(E)-butenyl 4-diphosphate + proton + Nicotinamide adenine dinucleotide phosphate - reduced ⇌ Dimethylallyl diphosphate + Water + Nicotinamide adenine dinucleotide phosphate  (cytosol)
   Genes: ECEC1864_RS24095 or WP_001166395.1
   MetaNetX MNXR71767

10. dimethylallyl-diphosphate:leachianone-G 2-dimethylallyltransferase
   Dimethylallyl diphosphate + Leachianone G ⇌ Diphosphate + Sophoraflavanone G  (cytosol)
   Genes: ECEC1864_RS00755

11. dimethylallyl-diphosphate:naringenin 8-dimethylallyltransferase
   Dimethylallyl diphosphate + Naringenin ⇌ Flavaprenin + Diphosphate  (cytosol)
   Genes: ECEC1864_RS02030

12. 1-hydroxy-2-methyl-2-(E)-butenyl 4-diphosphate reductase (ipdp), EC 1.17.1.2
   1-hydroxy-2-methyl-2-(E)-butenyl 4-diphosphate + proton + Nicotinamide adenine dinucleotide - reduced → Water + Isopentenyl diphosphate + Nicotinamide adenine dinucleotide  (cytosol)
   Genes: ECEC1864_RS24095 or WP_001166395.1
   MetaNetX MNXR55660

13. geranylgeranyltranstransferase, EC 2.5.1.81
   2-trans,6-trans,10-trans-geranylgeranyl diphosphate(3-) + Isopentenyl diphosphate → all-trans-Pentaprenyl diphosphate + Diphosphate  (cytosol)
   Genes: WP_001047341.1 or ECEC1864_RS05900
   MetaNetX MNXR71442

14. trans-pentaprenyltranstransferase, EC 2.5.1.90
   Isopentenyl diphosphate + all-trans-Pentaprenyl diphosphate → all-trans-Hexaprenyl diphosphate + Diphosphate  (cytosol)
   Genes: ECEC1864_RS05900 or WP_001047341.1
   MetaNetX MNXR74519

15. trans-hexaprenyltranstransferase, EC 2.5.1.30
   all-trans-Hexaprenyl diphosphate + Isopentenyl diphosphate → all-trans-Heptaprenyl diphosphate + Diphosphate  (cytosol)
   Genes: WP_001047341.1 or ECEC1864_RS05900
   MetaNetX MNXR69238

16. all-trans-Heptaprenyltransferase, EC 2.5.1.90
   all-trans-Heptaprenyl diphosphate + Isopentenyl diphosphate → all-trans-Octaprenyl diphosphate + Diphosphate  (cytosol)
   Genes: WP_001047341.1 or ECEC1864_RS05900
   MetaNetX MNXR74518

17. prenyl transferase, EC 2.5.1.30
   Farnesyl diphosphate + 4 Isopentenyl diphosphate → all-trans-Heptaprenyl diphosphate + 4 Diphosphate  (cytosol)

18. isopentenyl-diphosphateNAD(P)+ oxidoreductase, EC 1.17.1.2
   1-hydroxy-2-methyl-2-(E)-butenyl 4-diphosphate + proton + Nicotinamide adenine dinucleotide phosphate - reduced → Water + Isopentenyl diphosphate + Nicotinamide adenine dinucleotide phosphate  (cytosol)
   Genes: ECEC1864_RS24095 or WP_001166395.1
   MetaNetX MNXR57060

19. S-prenyl-L-cysteine:oxygen oxidoreductase
   Water + O2 + Prenyl-L-cysteine → L-cysteine + Hydrogen peroxide + Prenal  (cytosol)
   Genes: WP_001301936.1

20. solanesyl-diphosphate:4-hydroxybenzoate nonaprenyltransferase
   4-hydroxybenzoate + all-trans-Nonaprenyl diphosphate; solanesyl diphosphate ⇌ Nonaprenyl-4-hydroxybenzoate + Diphosphate  (cytosol)
   Genes: ECEC1864_RS01470

Genes: ECEC1864_RS16690, ECEC1864_RS01470, WP_001166395.1, ECEC1864_RS24095, ECEC1864_RS23405, WP_000811924.1, 1005549.3.642.peg, WP_001047341.1, ECEC1864_RS05900, ECEC1864_RS00755, ECEC1864_RS09090, WP_001219242.1, ECEC1864_RS08100, ECEC1864_RS08095, WP_000246158.1, ECEC1864_RS02030, WP_001301936.1

Subsystem: Terpenoid backbone biosynthesis